AGORA2 Acinetobacter junii SH205: Glycolysis/gluconeogenesis
Organism: Acinetobacter junii SH205
24 reactions and 22 genes.

reaction | equation | compartment | EC | gene rule | PMID
ALCD2x: alcohol dehydrogenase (ethanol) | Ethanol + NAD+ <=> Acetaldehyde + H+ + NADH | cytosol | 1.1.1.1, 1.1.1.71 | 575587.3.peg.1005 or 575587.3.peg.113 or 575587.3.peg.1960 or 575587.3.peg.831 | -
ALDD2x: Aldehyde Dehydrogenase (Acetaldehyde, NAD) | Acetaldehyde + H2O + NAD+ => Acetate + 2 H+ + NADH | cytosol | 1.2.1.3, 1.2.1.5 | 575587.3.peg.829 | -
ACS: Acetyl Coenzyme A Synthetase | Acetate + ATP + CoA => Acetyl-CoA + AMP + Diphosphate | cytosol | 6.2.1.1 | 575587.3.peg.1835 | -
PDHbr: pyruvate dehydrogenase (dihydrolipoamide) reversible | S-Acetyldihydrolipoamide + CoA <=> Acetyl-CoA + dihydrolipoamide | cytosol | 2.3.1.12 | 575587.3.peg.1854 | -
PDHc: pyruvate dehydrogenase (dihydrolipoamide dehydrogenase) | dihydrolipoamide + NAD+ => H+ + lipoamide + NADH | cytosol | 1.8.1.4 | 575587.3.peg.134 | -
ALDD8x: aldehyde dehydrogenase D glyceraldehyde NAD | D-Glyceraldehyde + H2O + NAD+ => D-glycerate + 2 H+ + NADH | cytosol | - | 575587.3.peg.829 | -
ENO: Enolase | D-Glycerate 2-phosphate <=> H2O + Phosphoenolpyruvate | cytosol | 4.2.1.11 | 575587.3.813_3.peg | -
PYK: Pyruvate Kinase | ADP + H+ + Phosphoenolpyruvate => ATP + Pyruvate | cytosol | 2.7.1.40 | - | -
LDH_L: L-Lactate Dehydrogenase | L-lactate + NAD+ <=> H+ + NADH + Pyruvate | cytosol | 1.1.1.27 | 575587.3.peg.601 | -
PPS: phosphoenolpyruvate synthase | ATP + H2O + Pyruvate => AMP + 2 H+ + Phosphoenolpyruvate + phosphate | cytosol | 2.7.9.2 | 575587.3.peg.449 | -
FRUK: fructose-1-phosphate kinase | ATP + D-Fructose 1-phosphate => ADP + D-Fructose 1,6-bisphosphate + H+ | cytosol | 2.7.1.56 | 575587.3.peg.2919 | -
FBA: Fructose-Bisphosphate Aldolase | D-Fructose 1,6-bisphosphate <=> Dihydroxyacetone phosphate + Glyceraldehyde 3-phosphate | cytosol | 4.1.2.13 | 575587.3.719_5.peg | -
TPI: Triose-Phosphate Isomerase | Dihydroxyacetone phosphate <=> Glyceraldehyde 3-phosphate | cytosol | 5.3.1.1 | 575587.3.2387_45.peg | -
GAPD: Glyceraldehyde-3-Phosphate Dehydrogenase | Glyceraldehyde 3-phosphate + NAD+ + phosphate <=> 3-Phospho-D-glyceroyl phosphate + H+ + NADH | cytosol | 1.2.1.12, 1.2.1.59 | 575587.3.426_11.peg | -
GAPD_NADP: D-Glyceraldehyde-3-phosphate:NADP+ oxidoreductase(phosphorylating) | Glyceraldehyde 3-phosphate + NADP+ + phosphate <=> 3-Phospho-D-glyceroyl phosphate + H+ + NADPH | cytosol | 1.2.1.13, 1.2.1.59 | 575587.3.1381_15.peg | -
PGK: Phosphoglycerate Kinase | 3-Phospho-D-glycerate + ATP <=> 3-Phospho-D-glyceroyl phosphate + ADP | cytosol | 2.7.2.3 | 575587.3.532_30.peg | -
FBP: Fructose-Bisphosphatase | D-Fructose 1,6-bisphosphate + H2O => D-Fructose 6-phosphate + phosphate | cytosol | 3.1.3.11 | 575587.3.1444_8.peg | -
G6PI3: beta-D-Glucose 6-phosphate ketol-isomerase | beta-D-glucose 6-phosphate <=> D-Fructose 6-phosphate | cytosol | 5.3.1.9 | 575587.3.peg.2886 | -
PGI: Glucose-6-Phosphate Isomerase | D-Glucose 6-phosphate <=> D-Fructose 6-phosphate | cytosol | 5.3.1.9 | 575587.3.2886_27.peg | -
PEPCK: Phosphoenolpyruvate Carboxykinase (GTP) | GTP + Oxaloacetate => CO2 + GDP + Phosphoenolpyruvate | cytosol | 4.1.1.32 | 575587.3.196_21.peg | -
PFK_2: Phosphofructokinase | ATP + D-Tagatose 6-phosphate => ADP + H+ + D-Tagatose 1,6-biphosphate | cytosol | 2.7.1.11 | 575587.3.peg.2919 | -
PGM: Phosphoglycerate Mutase | D-Glycerate 2-phosphate <=> 3-Phospho-D-glycerate | cytosol | 5.4.2.1, 5.4.2.11, 5.4.2.12 | 575587.3.2300_34.peg | -
PGMT: Phosphoglucomutase | D-Glucose 1-phosphate <=> D-Glucose 6-phosphate | cytosol | 5.4.2.2, 5.4.2.5, 5.4.2.8 | - | -
G6PI: alpha-D-Glucose 6-phosphate ketol-isomerase | D-Glucose 6-phosphate <=> beta-D-glucose 6-phosphate | cytosol | 5.3.1.9 | 575587.3.peg.2886 | -